# Viral life cycle - HIV-1 - Microbacterium sp. BH-3-3-3
KEGG pathway mih03250
Organism: Microbacterium sp. BH-3-3-3 (Prokaryotes > Bacteria > Actinomycetota > Microbacterium)
Projected from a reference pathway through KEGG orthologs, so not all of it need apply to this organism.
Class: Genetic Information Processing > Information processing in viruses

Genes:
- BJP65_08915: peptidylprolyl isomerase [K03767; EC 5.2.1.8]
